Pathway: Biosynthesis of amino acids - Ectopseudomonas toyotomiensis
KEGG pathway pty01230
Organism: Ectopseudomonas toyotomiensis (Prokaryotes > Bacteria > other Gammaproteobacteria > Ectopseudomonas)
The steps and any description are KEGG's general ones. This genome's genes are matched to them by orthology.
Class: Pathway map

## Valine/isoleucine biosynthesis, pyruvate => valine / 2-oxobutanoate => isoleucine (module M00019, complete in this genome)
1) Pyruvate => (S)-2-Acetolactate. (S)-2-Acetolactate + CO2 <=> 2 Pyruvate (R00226, EC 2.2.1.6). Catalysed by acetolactate synthase I/II/III large subunit: JWV26_04870, JWV26_19850, JWV26_22190; acetolactate synthase I/III small subunit: ilvN (JWV26_04865).
2) (S)-2-Acetolactate <=> 3-Hydroxy-3-methyl-2-oxobutanoic acid (R05071, EC 1.1.1.86). Catalysed by ketol-acid reductoisomerase: ilvC (JWV26_04855).
3) 3-Hydroxy-3-methyl-2-oxobutanoic acid => (R)-2,3-Dihydroxy-3-methylbutanoate. (R)-2,3-Dihydroxy-3-methylbutanoate + NADP+ <=> 3-Hydroxy-3-methyl-2-oxobutanoic acid + NADPH + H+ (R04440, EC 1.1.1.86). Catalysed by ketol-acid reductoisomerase: ilvC.
- Alternative to steps 2-3: (S)-2-Acetolactate => (R)-2,3-Dihydroxy-3-methylbutanoate. (R)-2,3-Dihydroxy-3-methylbutanoate + NADP+ <=> (S)-2-Acetolactate + NADPH + H+ (R04439, EC 1.1.1.86). Catalysed by ketol-acid reductoisomerase: ilvC.
4) (R)-2,3-Dihydroxy-3-methylbutanoate => 3-Methyl-2-oxobutanoic acid. (R)-2,3-Dihydroxy-3-methylbutanoate <=> 3-Methyl-2-oxobutanoic acid + H2O (R04441, EC 4.2.1.9). Catalysed by dihydroxy-acid dehydratase: ilvD (JWV26_08025).
5) 3-Methyl-2-oxobutanoic acid <=> L-Valine. L-Valine + 2-Oxoglutarate <=> 3-Methyl-2-oxobutanoic acid + L-Glutamate (R01214, EC 2.6.1.42). Catalysed by branched-chain amino acid aminotransferase: JWV26_13715.
6) New starting compound: 2-Oxobutanoate => (S)-2-Aceto-2-hydroxybutanoate. Pyruvate + 2-Oxobutanoate <=> (S)-2-Aceto-2-hydroxybutanoate + CO2 (R08648, EC 2.2.1.6). Catalysed by acetolactate synthase I/II/III large subunit: JWV26_04870, JWV26_19850, JWV26_22190; acetolactate synthase I/III small subunit: ilvN.
7) (S)-2-Aceto-2-hydroxybutanoate <=> (R)-3-Hydroxy-3-methyl-2-oxopentanoate (R05069, EC 1.1.1.86). Catalysed by ketol-acid reductoisomerase: ilvC.
8) (R)-3-Hydroxy-3-methyl-2-oxopentanoate => (R)-2,3-Dihydroxy-3-methylpentanoate. (R)-2,3-Dihydroxy-3-methylpentanoate + NADP+ <=> (R)-3-Hydroxy-3-methyl-2-oxopentanoate + NADPH + H+ (R05068, EC 1.1.1.86). Catalysed by ketol-acid reductoisomerase: ilvC.
9) (R)-2,3-Dihydroxy-3-methylpentanoate => (S)-3-Methyl-2-oxopentanoic acid. (R)-2,3-Dihydroxy-3-methylpentanoate <=> (S)-3-Methyl-2-oxopentanoic acid + H2O (R05070, EC 4.2.1.9). Catalysed by dihydroxy-acid dehydratase: ilvD.
10) (S)-3-Methyl-2-oxopentanoic acid <=> L-Isoleucine. L-Isoleucine + 2-Oxoglutarate <=> (S)-3-Methyl-2-oxopentanoic acid + L-Glutamate (R02199, EC 2.6.1.42). Catalysed by branched-chain amino acid aminotransferase: JWV26_13715.

## Lysine biosynthesis, succinyl-DAP pathway, aspartate => lysine (module M00016, complete in this genome)
1) L-Aspartate => 4-Phospho-L-aspartate. ATP + L-Aspartate <=> ADP + 4-Phospho-L-aspartate (R00480, EC 2.7.2.4). Catalysed by aspartate kinase: JWV26_19180.
2) 4-Phospho-L-aspartate => L-Aspartate 4-semialdehyde. L-Aspartate 4-semialdehyde + Orthophosphate + NADP+ <=> 4-Phospho-L-aspartate + NADPH + H+ (R02291, EC 1.2.1.11). Catalysed by aspartate-semialdehyde dehydrogenase: asd (JWV26_20400).
3) L-Aspartate 4-semialdehyde => (2S,4S)-4-Hydroxy-2,3,4,5-tetrahydrodipicolinate. L-Aspartate 4-semialdehyde + Pyruvate <=> (2S,4S)-4-Hydroxy-2,3,4,5-tetrahydrodipicolinate + H2O (R10147, EC 4.3.3.7). Catalysed by 4-hydroxy-tetrahydrodipicolinate synthase: JWV26_01450, dapA (JWV26_24250).
4) (2S,4S)-4-Hydroxy-2,3,4,5-tetrahydrodipicolinate => 2,3,4,5-Tetrahydrodipicolinate. 2,3,4,5-Tetrahydrodipicolinate + NAD+ + H2O <=> (2S,4S)-4-Hydroxy-2,3,4,5-tetrahydrodipicolinate + NADH + H+ (R04198, EC 1.17.1.8). Catalysed by 4-hydroxy-tetrahydrodipicolinate reductase: dapB (JWV26_05160). Alternatively: 2,3,4,5-Tetrahydrodipicolinate + NADP+ + H2O <=> (2S,4S)-4-Hydroxy-2,3,4,5-tetrahydrodipicolinate + NADPH + H+ (R04199, EC 1.17.1.8). Catalysed by 4-hydroxy-tetrahydrodipicolinate reductase: dapB.
5) 2,3,4,5-Tetrahydrodipicolinate => N-Succinyl-2-L-amino-6-oxoheptanedioate. Succinyl-CoA + 2,3,4,5-Tetrahydrodipicolinate + H2O <=> CoA + N-Succinyl-2-L-amino-6-oxoheptanedioate (R04365, EC 2.3.1.117). Catalysed by 2,3,4,5-tetrahydropyridine-2,6-dicarboxylate N-succinyltransferase: dapD (JWV26_02235).
6) N-Succinyl-2-L-amino-6-oxoheptanedioate => N-Succinyl-LL-2,6-diaminoheptanedioate. N-Succinyl-LL-2,6-diaminoheptanedioate + 2-Oxoglutarate <=> N-Succinyl-2-L-amino-6-oxoheptanedioate + L-Glutamate (R04475, EC 2.6.1.17). Catalysed by N-succinyldiaminopimelate aminotransferase: JWV26_02225.
7) N-Succinyl-LL-2,6-diaminoheptanedioate => LL-2,6-Diaminoheptanedioate. N-Succinyl-LL-2,6-diaminoheptanedioate + H2O <=> Succinate + LL-2,6-Diaminoheptanedioate (R02734, EC 3.5.1.18). Catalysed by succinyl-diaminopimelate desuccinylase: dapE (JWV26_02265).
8) LL-2,6-Diaminoheptanedioate <=> meso-2,6-Diaminoheptanedioate (R02735, EC 5.1.1.7). Catalysed by diaminopimelate epimerase: dapF (JWV26_12010).
9) meso-2,6-Diaminoheptanedioate => L-Lysine. meso-2,6-Diaminoheptanedioate <=> L-Lysine + CO2 (R00451, EC 4.1.1.20). Catalysed by diaminopimelate decarboxylase: lysA (JWV26_12015).

## Histidine biosynthesis, PRPP => histidine (module M00026, complete in this genome)
1) 5-Phospho-alpha-D-ribose 1-diphosphate => 1-(5-Phospho-D-ribosyl)-ATP. 1-(5-Phospho-D-ribosyl)-ATP + Diphosphate <=> ATP + 5-Phospho-alpha-D-ribose 1-diphosphate (R01071, EC 2.4.2.17). Catalysed by ATP phosphoribosyltransferase: JWV26_15400; ATP phosphoribosyltransferase regulatory subunit: JWV26_14025.
2) 1-(5-Phospho-D-ribosyl)-ATP => Phosphoribosyl-AMP. 1-(5-Phospho-D-ribosyl)-ATP + H2O <=> Phosphoribosyl-AMP + Diphosphate (R04035, EC 3.6.1.31). Catalysed by phosphoribosyl-ATP pyrophosphohydrolase: JWV26_13235.
3) Phosphoribosyl-AMP => 5-(5-Phospho-D-ribosylaminoformimino)-1-(5-phosphoribosyl)-imidazole-4-carboxamide. Phosphoribosyl-AMP + H2O <=> 5-(5-Phospho-D-ribosylaminoformimino)-1-(5-phosphoribosyl)-imidazole-4-carboxamide (R04037, EC 3.5.4.19). Catalysed by phosphoribosyl-AMP cyclohydrolase: hisI (JWV26_13240), hisI (JWV26_24010).
4) 5-(5-Phospho-D-ribosylaminoformimino)-1-(5-phosphoribosyl)-imidazole-4-carboxamide <=> N-(5'-Phospho-D-1'-ribulosylformimino)-5-amino-1-(5''-phospho-D-ribosyl)-4-imidazolecarboxamide (R04640, EC 5.3.1.16). Catalysed by phosphoribosylformimino-5-aminoimidazole carboxamide ribotide isomerase: hisA (JWV26_08260).
5) N-(5'-Phospho-D-1'-ribulosylformimino)-5-amino-1-(5''-phospho-D-ribosyl)-4-imidazolecarboxamide => D-erythro-1-(Imidazol-4-yl)glycerol 3-phosphate. N-(5'-Phospho-D-1'-ribulosylformimino)-5-amino-1-(5''-phospho-D-ribosyl)-4-imidazolecarboxamide + L-Glutamine <=> D-erythro-1-(Imidazol-4-yl)glycerol 3-phosphate + 1-(5'-Phosphoribosyl)-5-amino-4-imidazolecarboxamide + L-Glutamate (R04558, EC 4.3.2.10). Catalysed by imidazole glycerol-phosphate synthase subunit HisF: hisF (JWV26_08255); imidazole glycerol-phosphate synthase subunit HisH: hisH (JWV26_08270).
6) D-erythro-1-(Imidazol-4-yl)glycerol 3-phosphate => 3-(Imidazol-4-yl)-2-oxopropyl phosphate. D-erythro-1-(Imidazol-4-yl)glycerol 3-phosphate <=> 3-(Imidazol-4-yl)-2-oxopropyl phosphate + H2O (R03457, EC 4.2.1.19). Catalysed by imidazoleglycerol-phosphate dehydratase: hisB (JWV26_08275).
7) 3-(Imidazol-4-yl)-2-oxopropyl phosphate => L-Histidinol phosphate. L-Histidinol phosphate + 2-Oxoglutarate <=> 3-(Imidazol-4-yl)-2-oxopropyl phosphate + L-Glutamate (R03243, EC 2.6.1.9). Catalysed by histidinol-phosphate aminotransferase: JWV26_15410, JWV26_20160.
8) L-Histidinol phosphate => L-Histidinol. L-Histidinol phosphate + H2O <=> L-Histidinol + Orthophosphate (R03013, EC 3.1.3.15). Catalysed by histidinol-phosphatase: JWV26_08095, JWV26_17210.
9) L-Histidinol => L-Histidinal. L-Histidinol + NAD+ <=> L-Histidinal + NADH + H+ (R03012, EC 1.1.1.23). Catalysed by histidinol dehydrogenase: hisD (JWV26_15405).
10) L-Histidinal => L-Histidine. L-Histidinal + H2O + NAD+ <=> L-Histidine + NADH + H+ (R01163, EC 1.1.1.23). Catalysed by histidinol dehydrogenase: hisD.

## Shikimate pathway, phosphoenolpyruvate + erythrose-4P => chorismate (module M00022, complete in this genome)
1) Phosphoenolpyruvate + D-Erythrose 4-phosphate => 2-Dehydro-3-deoxy-D-arabino-heptonate 7-phosphate. Phosphoenolpyruvate + D-Erythrose 4-phosphate + H2O <=> 2-Dehydro-3-deoxy-D-arabino-heptonate 7-phosphate + Orthophosphate (R01826, EC 2.5.1.54). Catalysed by 3-deoxy-7-phosphoheptulonate synthase: JWV26_01750, JWV26_21870, JWV26_22800.
2) 2-Dehydro-3-deoxy-D-arabino-heptonate 7-phosphate => 3-Dehydroquinate. 2-Dehydro-3-deoxy-D-arabino-heptonate 7-phosphate <=> 3-Dehydroquinate + Orthophosphate (R03083, EC 4.2.3.4). Catalysed by 3-dehydroquinate synthase: aroB (JWV26_13385).
3) 3-Dehydroquinate => 3-Dehydroshikimate. 3-Dehydroquinate <=> 3-Dehydroshikimate + H2O (R03084, EC 4.2.1.10). Catalysed by 3-dehydroquinate dehydratase II: aroQ (JWV26_06315), aroQ (JWV26_14480).
4) 3-Dehydroshikimate => Shikimate. Shikimate + NADP+ <=> 3-Dehydroshikimate + NADPH + H+ (R02413, EC 1.1.1.25). Catalysed by shikimate dehydrogenase: aroE (JWV26_10605).
5) Shikimate => Shikimate 3-phosphate. ATP + Shikimate <=> ADP + Shikimate 3-phosphate (R02412, EC 2.7.1.71). Catalysed by shikimate kinase: aroK (JWV26_13380).
6) Shikimate 3-phosphate => 5-O-(1-Carboxyvinyl)-3-phosphoshikimate. Phosphoenolpyruvate + Shikimate 3-phosphate <=> Orthophosphate + 5-O-(1-Carboxyvinyl)-3-phosphoshikimate (R03460, EC 2.5.1.19). Catalysed by cyclohexadieny/prephenate dehydrogenase / 3-phosphoshikimate 1-carboxyvinyltransferase: JWV26_20165.
7) 5-O-(1-Carboxyvinyl)-3-phosphoshikimate => Chorismate. 5-O-(1-Carboxyvinyl)-3-phosphoshikimate <=> Chorismate + Orthophosphate (R01714, EC 4.2.3.5). Catalysed by chorismate synthase: aroC (JWV26_00605).

## Tryptophan biosynthesis, chorismate => tryptophan (module M00023, complete in this genome)
1) Chorismate => Anthranilate. Chorismate + Ammonia <=> Anthranilate + Pyruvate + H2O (R00985, EC 4.1.3.27). Catalysed by anthranilate synthase component I: JWV26_07060; anthranilate synthase component II: JWV26_07055. Alternatively: Chorismate + L-Glutamine <=> Anthranilate + Pyruvate + L-Glutamate (R00986, EC 4.1.3.27). Catalysed by anthranilate synthase component I: JWV26_07060; anthranilate synthase component II: JWV26_07055.
2) Anthranilate => N-(5-Phospho-D-ribosyl)anthranilate. N-(5-Phospho-D-ribosyl)anthranilate + Diphosphate <=> Anthranilate + 5-Phospho-alpha-D-ribose 1-diphosphate (R01073, EC 2.4.2.18). Catalysed by anthranilate phosphoribosyltransferase: trpD (JWV26_07050).
3) N-(5-Phospho-D-ribosyl)anthranilate <=> 1-(2-Carboxyphenylamino)-1-deoxy-D-ribulose 5-phosphate (R03509, EC 5.3.1.24). Catalysed by phosphoribosylanthranilate isomerase: JWV26_20420.
4) 1-(2-Carboxyphenylamino)-1-deoxy-D-ribulose 5-phosphate => Indoleglycerol phosphate. 1-(2-Carboxyphenylamino)-1-deoxy-D-ribulose 5-phosphate <=> Indoleglycerol phosphate + CO2 + H2O (R03508, EC 4.1.1.48). Catalysed by indole-3-glycerol phosphate synthase: trpC (JWV26_07045).
5) Indoleglycerol phosphate => L-Tryptophan. L-Serine + Indoleglycerol phosphate <=> L-Tryptophan + D-Glyceraldehyde 3-phosphate + H2O (R02722, EC 4.2.1.20). Catalysed by tryptophan synthase alpha chain: JWV26_10660; tryptophan synthase beta chain: trpB (JWV26_10665).

## Glycolysis, core module involving three-carbon compounds (module M00002, complete in this genome)
1) Glycerone phosphate <=> D-Glyceraldehyde 3-phosphate. D-Glyceraldehyde 3-phosphate <=> Glycerone phosphate (R01015, EC 5.3.1.1). Catalysed by triosephosphate isomerase (TIM): JWV26_05110.
2) D-Glyceraldehyde 3-phosphate <=> 3-Phospho-D-glyceroyl phosphate. D-Glyceraldehyde 3-phosphate + Orthophosphate + NAD+ <=> 3-Phospho-D-glyceroyl phosphate + NADH + H+ (R01061, EC 1.2.1.12). Catalysed by glyceraldehyde 3-phosphate dehydrogenase (phosphorylating): gap (JWV26_17120), JWV26_18630.
3) 3-Phospho-D-glyceroyl phosphate <=> 3-Phospho-D-glycerate. ATP + 3-Phospho-D-glycerate <=> ADP + 3-Phospho-D-glyceroyl phosphate (R01512, EC 2.7.2.3). Catalysed by phosphoglycerate kinase: JWV26_12925.
4) 3-Phospho-D-glycerate <=> 2-Phospho-D-glycerate. 2-Phospho-D-glycerate <=> 3-Phospho-D-glycerate (R01518, EC 5.4.2.12). Catalysed by 2,3-bisphosphoglycerate-independent phosphoglycerate mutase: JWV26_08225.
5) 2-Phospho-D-glycerate <=> Phosphoenolpyruvate. 2-Phospho-D-glycerate <=> Phosphoenolpyruvate + H2O (R00658, EC 4.2.1.11). Catalysed by enolase 1/2/3: eno (JWV26_02110).
6) Phosphoenolpyruvate => Pyruvate. ATP + Pyruvate <=> ADP + Phosphoenolpyruvate (R00200, EC 2.7.1.40). Catalysed by pyruvate kinase: pyk (JWV26_00785), pyk (JWV26_03350).

## Threonine biosynthesis, aspartate => homoserine => threonine (module M00018, complete in this genome)
1) L-Aspartate => 4-Phospho-L-aspartate. Reaction R00480 (JWV26_19180), as in step 1 of module M00016.
2) 4-Phospho-L-aspartate => L-Aspartate 4-semialdehyde. Reaction R02291 (asd), as in step 2 of module M00016.
3) L-Aspartate 4-semialdehyde => L-Homoserine. L-Homoserine + NAD+ <=> L-Aspartate 4-semialdehyde + NADH + H+ (R01773, EC 1.1.1.3). Catalysed by homoserine dehydrogenase: JWV26_04055, JWV26_23520. Alternatively: L-Homoserine + NADP+ <=> L-Aspartate 4-semialdehyde + NADPH + H+ (R01775, EC 1.1.1.3). Catalysed by homoserine dehydrogenase: JWV26_04055, JWV26_23520.
4) L-Homoserine => O-Phospho-L-homoserine. ATP + L-Homoserine <=> ADP + O-Phospho-L-homoserine (R01771, EC 2.7.1.39). Catalysed by phosphoserine / homoserine phosphotransferase: thrH (JWV26_22760); homoserine kinase type II: JWV26_10985.
5) O-Phospho-L-homoserine => L-Threonine. O-Phospho-L-homoserine + H2O <=> L-Threonine + Orthophosphate (R01466, EC 4.2.3.1). Catalysed by threonine synthase: JWV26_04050.

## Pentose phosphate pathway, non-oxidative phase, fructose-6P => ribose-5P (module M00007, complete in this genome)
1) D-Fructose 6-phosphate + D-Glyceraldehyde 3-phosphate <=> D-Erythrose 4-phosphate + D-Xylulose 5-phosphate (R01067, EC 2.2.1.1). Catalysed by transketolase: tkt (JWV26_12915), JWV26_18955, JWV26_18960.
2) D-Erythrose 4-phosphate + D-Fructose 6-phosphate <=> Sedoheptulose 7-phosphate + D-Glyceraldehyde 3-phosphate. Sedoheptulose 7-phosphate + D-Glyceraldehyde 3-phosphate <=> D-Erythrose 4-phosphate + D-Fructose 6-phosphate (R08575, EC 2.2.1.2). Catalysed by transaldolase: tal (JWV26_00345).
3) Sedoheptulose 7-phosphate + D-Glyceraldehyde 3-phosphate <=> D-Ribose 5-phosphate + D-Xylulose 5-phosphate (R01641, EC 2.2.1.1). Catalysed by transketolase: tkt, JWV26_18955, JWV26_18960.
4) D-Xylulose 5-phosphate <=> D-Ribulose 5-phosphate. D-Ribulose 5-phosphate <=> D-Xylulose 5-phosphate (R01529, EC 5.1.3.1). Catalysed by ribulose-phosphate 3-epimerase: rpe (JWV26_07070).
5) D-Ribulose 5-phosphate <=> D-Ribose 5-phosphate. D-Ribose 5-phosphate <=> D-Ribulose 5-phosphate (R01056, EC 5.3.1.6). Catalysed by ribose 5-phosphate isomerase A: rpiA (JWV26_08110).

## Serine biosynthesis, glycerate-3P => serine (module M00020, complete in this genome)
1) 3-Phospho-D-glycerate <=> 3-Phosphonooxypyruvate. 3-Phospho-D-glycerate + NAD+ <=> 3-Phosphonooxypyruvate + NADH + H+ (R01513, EC 1.1.1.95). Catalysed by D-3-phosphoglycerate dehydrogenase / 2-oxoglutarate reductase: serA (JWV26_08160), JWV26_16490, JWV26_24095.
2) 3-Phosphonooxypyruvate <=> O-Phospho-L-serine. O-Phospho-L-serine + 2-Oxoglutarate <=> 3-Phosphonooxypyruvate + L-Glutamate (R04173, EC 2.6.1.52). Catalysed by phosphoserine aminotransferase: serC (JWV26_20145).
3) O-Phospho-L-serine => L-Serine. O-Phospho-L-serine + H2O <=> L-Serine + Orthophosphate (R00582, EC 3.1.3.3). Catalysed by phosphoserine phosphatase: serB (JWV26_13915); phosphoserine / homoserine phosphotransferase: thrH.

## Phenylalanine biosynthesis, chorismate => phenylpyruvate => phenylalanine (module M00024, complete in this genome)
1) Chorismate <=> Prephenate (R01715, EC 5.4.99.5). Catalysed by chorismate mutase / prephenate dehydratase: pheA (JWV26_20150).
2) Prephenate => Phenylpyruvate. Prephenate <=> Phenylpyruvate + H2O + CO2 (R01373, EC 4.2.1.51). Catalysed by chorismate mutase / prephenate dehydratase: pheA.
3) Phenylpyruvate => L-Phenylalanine. L-Phenylalanine + 2-Oxoglutarate <=> Phenylpyruvate + L-Glutamate (R00694, EC 2.6.1.1, 2.6.1.57, 2.6.1.9). Catalysed by aspartate aminotransferase: JWV26_02695; histidinol-phosphate aminotransferase: JWV26_15410, JWV26_20160; aromatic-amino-acid transaminase: JWV26_20280.

## Tyrosine biosynthesis, chorismate => arogenate => tyrosine (module M00040, complete in this genome)
1) Chorismate => Prephenate. Reaction R01715 (pheA), as in step 1 of module M00024.
2) Prephenate => L-Arogenate. Oxaloacetate + L-Arogenate <=> L-Aspartate + Prephenate (R01731, EC 2.6.1.57). Catalysed by aromatic-amino-acid transaminase: JWV26_20280.
3) L-Arogenate => L-Tyrosine. L-Arogenate + NAD+ <=> L-Tyrosine + CO2 + NADH + H+ (R00732, EC 1.3.1.43). Catalysed by cyclohexadieny/prephenate dehydrogenase / 3-phosphoshikimate 1-carboxyvinyltransferase: JWV26_20165.

## Citrate cycle, first carbon oxidation, oxaloacetate => 2-oxoglutarate (module M00010, complete in this genome)
1) Oxaloacetate + Acetyl-CoA => Citrate. Citrate + CoA <=> Acetyl-CoA + H2O + Oxaloacetate (R00351, EC 2.3.3.1, 2.3.3.5). Catalysed by citrate synthase: gltA (JWV26_23070), JWV26_24110; 2-methylcitrate synthase: prpC (JWV26_22715).
2) Citrate => Isocitrate. Citrate <=> cis-Aconitate + H2O (R01325, EC 4.2.1.3). Catalysed by aconitate hydratase 2 / 2-methylisocitrate dehydratase: acnB (JWV26_21120); aconitate hydratase A / 2-methylisocitrate dehydratase: acnA (JWV26_00505). Then: Isocitrate <=> cis-Aconitate + H2O (R01900, EC 4.2.1.3). Catalysed by aconitate hydratase 2 / 2-methylisocitrate dehydratase: acnB; aconitate hydratase A / 2-methylisocitrate dehydratase: acnA. Alternatively: Citrate <=> Isocitrate (R01324, EC 4.2.1.3). Catalysed by aconitate hydratase 2 / 2-methylisocitrate dehydratase: acnB; aconitate hydratase A / 2-methylisocitrate dehydratase: acnA.
3) Isocitrate => 2-Oxoglutarate. Isocitrate + NADP+ <=> Oxalosuccinate + NADPH + H+ (R01899, EC 1.1.1.42). Catalysed by isocitrate dehydrogenase: JWV26_21625, icd (JWV26_21630). Then: Oxalosuccinate <=> 2-Oxoglutarate + CO2 (R00268, EC 1.1.1.42). Catalysed by isocitrate dehydrogenase: JWV26_21625, icd. Alternatively: Isocitrate + NADP+ <=> 2-Oxoglutarate + CO2 + NADPH + H+ (R00267, EC 1.1.1.42). Catalysed by isocitrate dehydrogenase: JWV26_21625, icd.

## Proline biosynthesis, glutamate => proline (module M00015, complete in this genome)
1) L-Glutamate => L-Glutamyl 5-phosphate. ATP + L-Glutamate <=> ADP + L-Glutamyl 5-phosphate (R00239, EC 2.7.2.11). Catalysed by glutamate 5-kinase: JWV26_05425.
2) L-Glutamyl 5-phosphate => L-Glutamate 5-semialdehyde. L-Glutamate 5-semialdehyde + Orthophosphate + NADP+ <=> L-Glutamyl 5-phosphate + NADPH + H+ (R03313, EC 1.2.1.41). Catalysed by glutamate-5-semialdehyde dehydrogenase: JWV26_06065.
3) L-Glutamate 5-semialdehyde => (S)-1-Pyrroline-5-carboxylate. L-Glutamate 5-semialdehyde <=> (S)-1-Pyrroline-5-carboxylate + H2O (R03314). Non-enzymatic.
4) (S)-1-Pyrroline-5-carboxylate => L-Proline. L-Proline + NADP+ <=> (S)-1-Pyrroline-5-carboxylate + NADPH + H+ (R01251, EC 1.5.1.2). Catalysed by pyrroline-5-carboxylate reductase: JWV26_07785.

## Arginine biosynthesis, ornithine => arginine (module M00844, complete in this genome)
1) Carbamoyl phosphate + L-Ornithine => L-Citrulline. Carbamoyl phosphate + L-Ornithine <=> Orthophosphate + L-Citrulline (R01398, EC 2.1.3.3). Catalysed by ornithine carbamoyltransferase: argF (JWV26_03810), JWV26_16260.
2) L-Citrulline + L-Aspartate => N-(L-Arginino)succinate. ATP + L-Citrulline + L-Aspartate <=> AMP + Diphosphate + N-(L-Arginino)succinate (R01954, EC 6.3.4.5). Catalysed by argininosuccinate synthase: JWV26_17600.
3) N-(L-Arginino)succinate => L-Arginine + Fumarate. N-(L-Arginino)succinate <=> Fumarate + L-Arginine (R01086, EC 4.3.2.1). Catalysed by argininosuccinate lyase: argH (JWV26_12085).

## Cysteine biosynthesis, serine => cysteine (module M00021, complete in this genome)
1) L-Serine => O-Acetyl-L-serine. L-Serine + Acetyl-CoA <=> O-Acetyl-L-serine + CoA (R00586, EC 2.3.1.30). Catalysed by serine O-acetyltransferase: cysE (JWV26_04355).
2) O-Acetyl-L-serine + Hydrogen sulfide => L-Cysteine. O-Acetyl-L-serine + Hydrogen sulfide <=> L-Cysteine + Acetate (R00897, EC 2.5.1.47). Catalysed by cysteine synthase: cysK (JWV26_19825).

## Methionine biosynthesis, aspartate => homoserine => methionine (module M00017, partly present)
1) L-Aspartate => 4-Phospho-L-aspartate. Reaction R00480 (JWV26_19180), as in step 1 of module M00016.
2) 4-Phospho-L-aspartate => L-Aspartate 4-semialdehyde. Reaction R02291 (asd), as in step 2 of module M00016.
3) L-Aspartate 4-semialdehyde => L-Homoserine. Reaction R01773 (JWV26_04055, JWV26_23520), as in step 3 of module M00018. Alternatively: Reaction R01775 (JWV26_04055, JWV26_23520), as in step 3 of module M00018.
4) L-Homoserine => O-Succinyl-L-homoserine. Succinyl-CoA + L-Homoserine <=> CoA + O-Succinyl-L-homoserine (R01777, EC 2.3.1.46). Catalysed by homoserine O-acetyltransferase/O-succinyltransferase: JWV26_07805.
5) O-Succinyl-L-homoserine => L-Cystathionine. Reaction R03260. No gene is listed for this step.
6) From the product of step 3: L-Homoserine => O-Phospho-L-homoserine. Reaction R01771 (thrH, JWV26_10985), as in step 4 of module M00018.
7) O-Phospho-L-homoserine => L-Cystathionine. Reaction R13363. No gene is listed for this step.
8) L-Cystathionine => L-Homocysteine. Reaction R01286. No gene is listed for this step.
9) L-Homocysteine => L-Methionine. 5-Methyltetrahydrofolate + L-Homocysteine <=> Tetrahydrofolate + L-Methionine (R00946, EC 2.1.1.13). Catalysed by 5-methyltetrahydrofolate--homocysteine methyltransferase: metH (JWV26_21980). Alternatively: 5-Methyltetrahydropteroyltri-L-glutamate + L-Homocysteine <=> Tetrahydropteroyltri-L-glutamate + L-Methionine (R04405, EC 2.1.1.14). Catalysed by 5-methyltetrahydropteroyltriglutamate--homocysteine methyltransferase: metE (JWV26_01345), JWV26_23975.

## Arginine biosynthesis, glutamate => acetylcitrulline => arginine (module M00845, partly present)
1) L-Glutamate => N-Acetyl-L-glutamate. Acetyl-CoA + L-Glutamate <=> CoA + N-Acetyl-L-glutamate (R00259, EC 2.3.1.1). Catalysed by glutamate N-acetyltransferase / amino-acid N-acetyltransferase: argJ (JWV26_15660); amino-acid N-acetyltransferase: argA (JWV26_12510).
2) N-Acetyl-L-glutamate => N-Acetyl-L-glutamate 5-phosphate. ATP + N-Acetyl-L-glutamate <=> ADP + N-Acetyl-L-glutamate 5-phosphate (R02649, EC 2.7.2.8). Catalysed by acetylglutamate kinase: argB (JWV26_08900).
3) N-Acetyl-L-glutamate 5-phosphate => N-Acetyl-L-glutamate 5-semialdehyde. N-Acetyl-L-glutamate 5-semialdehyde + Orthophosphate + NADP+ <=> N-Acetyl-L-glutamate 5-phosphate + NADPH + H+ (R03443, EC 1.2.1.38). Catalysed by N-acetyl-gamma-glutamyl-phosphate reductase: JWV26_06990.
4) N-Acetyl-L-glutamate 5-semialdehyde => N-Acetylornithine. Reaction R02283. No gene is listed for this step.
5) N-Acetylornithine + Carbamoyl phosphate => N-Acetyl-L-citrulline. Reaction R07245. No gene is listed for this step.
6) N-Acetyl-L-citrulline => L-Citrulline. N-Acetyl-L-citrulline + H2O <=> Acetate + L-Citrulline (R09107, EC 3.5.1.16). Catalysed by acetylornithine deacetylase: argE (JWV26_12505).
7) L-Citrulline + L-Aspartate => N-(L-Arginino)succinate. Reaction R01954 (JWV26_17600), as in step 2 of module M00844.
8) N-(L-Arginino)succinate => L-Arginine + Fumarate. Reaction R01086 (argH), as in step 3 of module M00844.

## Ornithine biosynthesis, glutamate => ornithine (module M00028, partly present)
1) L-Glutamate => N-Acetyl-L-glutamate. Reaction R00259 (argJ, argA), as in step 1 of module M00845.
2) N-Acetyl-L-glutamate => N-Acetyl-L-glutamate 5-phosphate. Reaction R02649 (argB), as in step 2 of module M00845.
3) N-Acetyl-L-glutamate 5-phosphate => N-Acetyl-L-glutamate 5-semialdehyde. Reaction R03443 (JWV26_06990), as in step 3 of module M00845.
4) N-Acetyl-L-glutamate 5-semialdehyde => N-Acetylornithine. Reaction R02283. No gene is listed for this step.
5) N-Acetylornithine => L-Ornithine. N-Acetylornithine + H2O <=> Acetate + L-Ornithine (R00669, EC 3.5.1.16). Catalysed by acetylornithine deacetylase: argE. Alternatively: N-Acetylornithine + L-Glutamate <=> L-Ornithine + N-Acetyl-L-glutamate (R02282, EC 2.3.1.35). Catalysed by glutamate N-acetyltransferase / amino-acid N-acetyltransferase: argJ.

## Tyrosine biosynthesis, chorismate => HPP => tyrosine (module M00025, partly present)
1) Chorismate => Prephenate. Reaction R01715 (pheA), as in step 1 of module M00024.
2) Prephenate => 3-(4-Hydroxyphenyl)pyruvate. Prephenate + NAD+ <=> 3-(4-Hydroxyphenyl)pyruvate + CO2 + NADH + H+ (R01728, EC 1.3.1.12). Catalysed by cyclohexadieny/prephenate dehydrogenase / 3-phosphoshikimate 1-carboxyvinyltransferase: JWV26_20165.
3) 3-(4-Hydroxyphenyl)pyruvate => L-Tyrosine. L-Tyrosine + 2-Oxoglutarate <=> 3-(4-Hydroxyphenyl)pyruvate + L-Glutamate (R00734, EC 2.6.1.1, 2.6.1.57, 2.6.1.9). Catalysed by aspartate aminotransferase: JWV26_02695; histidinol-phosphate aminotransferase: JWV26_15410, JWV26_20160; aromatic-amino-acid transaminase: JWV26_20280.

## Isoleucine biosynthesis, pyruvate => 2-oxobutanoate (module M00535, partly present)
1) Pyruvate => (R)-2-Methylmalate. Reaction R07399. No gene is listed for this step.
2) (R)-2-Methylmalate => 2-Methylmaleate. (R)-2-Methylmalate <=> 2-Methylmaleate + H2O (R03896, EC 4.2.1.35). Catalysed by 3-isopropylmalate/(R)-2-methylmalate dehydratase large subunit: leuC (JWV26_20385), leuC (JWV26_24060); 3-isopropylmalate/(R)-2-methylmalate dehydratase small subunit: leuD (JWV26_20390), leuD (JWV26_24065).
3) 2-Methylmaleate => D-erythro-3-Methylmalate. 2-Methylmaleate + H2O <=> D-erythro-3-Methylmalate (R03898, EC 4.2.1.35). Catalysed by 3-isopropylmalate/(R)-2-methylmalate dehydratase large subunit: leuC; 3-isopropylmalate/(R)-2-methylmalate dehydratase small subunit: leuD.
4) D-erythro-3-Methylmalate => 2-Oxobutanoate. 2-Oxobutanoate + CO2 + NADH + H+ <=> D-erythro-3-Methylmalate + NAD+ (R00994, EC 1.1.1.85). Catalysed by 3-isopropylmalate dehydrogenase: leuB (JWV26_20395).

## Further reactions
- L-Threonine => 2-Oxobutanoate. L-Threonine <=> 2-Oxobutanoate + Ammonia (R00996, EC 4.3.1.19). Catalysed by threonine dehydratase: JWV26_05850, ilvA (JWV26_08105), eutB (JWV26_10510).
- L-Methionine => S-Adenosyl-L-methionine. Orthophosphate + Diphosphate + S-Adenosyl-L-methionine <=> ATP + L-Methionine + H2O (R00177, EC 2.5.1.6). Catalysed by S-adenosylmethionine synthetase: JWV26_12895.
- D-Fructose 1,6-bisphosphate <=> D-Glyceraldehyde 3-phosphate. D-Fructose 1,6-bisphosphate <=> Glycerone phosphate + D-Glyceraldehyde 3-phosphate (R01068, EC 4.1.2.13). Catalysed by fructose-bisphosphate aldolase, class II: fba (JWV26_12940).
- L-Arogenate => L-Phenylalanine. L-Arogenate <=> L-Phenylalanine + H2O + CO2 (R00691, EC 4.2.1.51). Catalysed by chorismate mutase / prephenate dehydratase: pheA.
- D-Ribose 5-phosphate => 5-Phospho-alpha-D-ribose 1-diphosphate. ATP + D-Ribose 5-phosphate <=> AMP + 5-Phospho-alpha-D-ribose 1-diphosphate (R01049, EC 2.7.6.1). Catalysed by ribose-phosphate pyrophosphokinase: JWV26_16050.
- L-Aspartate 4-semialdehyde => L-2,4-Diaminobutanoate. L-Glutamate + L-Aspartate 4-semialdehyde <=> 2-Oxoglutarate + L-2,4-Diaminobutanoate (R06977, EC 2.6.1.76). Catalysed by diaminobutyrate-2-oxoglutarate transaminase: JWV26_01245.
- Pyruvate => Oxaloacetate. ATP + Pyruvate + HCO3- <=> ADP + Orthophosphate + Oxaloacetate (R00344, EC 6.4.1.1). Catalysed by pyruvate carboxylase subunit A: JWV26_09405; pyruvate carboxylase subunit B: oadA (JWV26_09400).
- 3-Methyl-2-oxobutanoic acid => alpha-Isopropylmalate. alpha-Isopropylmalate + CoA <=> Acetyl-CoA + 3-Methyl-2-oxobutanoic acid + H2O (R01213, EC 2.3.3.13). Catalysed by 2-isopropylmalate synthase: leuA (JWV26_04250).
- alpha-Isopropylmalate => (2R,3S)-3-Isopropylmalate. (2R,3S)-3-Isopropylmalate <=> alpha-Isopropylmalate (R10170, EC 4.2.1.33). Catalysed by 3-isopropylmalate/(R)-2-methylmalate dehydratase large subunit: leuC; 3-isopropylmalate/(R)-2-methylmalate dehydratase small subunit: leuD.
- (2R,3S)-3-Isopropylmalate => 4-Methyl-2-oxopentanoate. (2R,3S)-3-Isopropylmalate + NAD+ <=> 4-Methyl-2-oxopentanoate + CO2 + NADH + H+ (R10052, EC 1.1.1.85). Catalysed by 3-isopropylmalate dehydrogenase: leuB.
- L-Aspartate <=> Oxaloacetate. L-Aspartate + 2-Oxoglutarate <=> Oxaloacetate + L-Glutamate (R00355, EC 2.6.1.1). Catalysed by aspartate aminotransferase: JWV26_02695.
- L-Aspartate => L-Asparagine. ATP + L-Aspartate + L-Glutamine + H2O <=> AMP + Diphosphate + L-Asparagine + L-Glutamate (R00578, EC 6.3.5.4). Catalysed by asparagine synthase (glutamine-hydrolysing): JWV26_01720.
- L-Glutamate => L-Glutamine. ATP + L-Glutamate + Ammonia <=> ADP + Orthophosphate + L-Glutamine (R00253, EC 6.3.1.2). Catalysed by glutamine synthetase: JWV26_01235, glnA (JWV26_07730), JWV26_08830, JWV26_09575, JWV26_12445, JWV26_12450, JWV26_14220, JWV26_20850.
- L-Glutamine => L-Glutamate. 2 L-Glutamate + NADP+ <=> L-Glutamine + 2-Oxoglutarate + NADPH + H+ (R00114, EC 1.4.1.13). Catalysed by glutamate synthase (NADPH) large chain: gltB (JWV26_13395); glutamate synthase (NADPH) small chain: JWV26_13400.
- L-Threonine <=> Glycine. L-Threonine <=> Glycine + Acetaldehyde (R00751, EC 4.1.2.48). Catalysed by threonine aldolase: JWV26_07705, ltaE (JWV26_19170).
- Glycine <=> L-Serine. 5,10-Methylenetetrahydrofolate + Glycine + H2O <=> Tetrahydrofolate + L-Serine (R00945, EC 2.1.2.1). Catalysed by glycine hydroxymethyltransferase: JWV26_07695, JWV26_14730, JWV26_17310.
- L-Serine => Pyruvate. L-Serine <=> Pyruvate + Ammonia (R00220, EC 4.3.1.17, 4.3.1.19). Catalysed by L-serine dehydratase: JWV26_09675; threonine dehydratase: JWV26_05850, ilvA, eutB.
- 2-Oxoglutarate <=> L-Glutamate. L-Alanine + 2-Oxoglutarate <=> Pyruvate + L-Glutamate (R00258, EC 2.6.1.2). Catalysed by alanine-synthesizing transaminase: JWV26_23145.
- (S)-1-Pyrroline-5-carboxylate => L-Proline. L-Proline + NAD+ <=> (S)-1-Pyrroline-5-carboxylate + NADH + H+ (R01248, EC 1.5.1.2). Catalysed by pyrroline-5-carboxylate reductase: JWV26_07785.
- O-Phospho-L-serine => L-Cysteine. O-Phospho-L-serine + Hydrogen sulfide <=> L-Cysteine + Orthophosphate (R07274, EC 2.5.1.47). Catalysed by cysteine synthase: cysK.
- L-Phenylalanine => L-Tyrosine. Tetrahydrobiopterin + L-Phenylalanine + Oxygen <=> Dihydrobiopterin + L-Tyrosine + H2O (R01795, EC 1.14.16.1). Catalysed by phenylalanine-4-hydroxylase: JWV26_02685.
- O-Acetyl-L-serine => S-Sulfo-L-cysteine. O-Acetyl-L-serine + Thiosulfate <=> S-Sulfo-L-cysteine + Acetate (R03132, EC 2.5.1.144). Catalysed by S-sulfo-L-cysteine synthase (O-acetyl-L-serine-dependent): cysM (JWV26_19500).
- L-Histidinol => L-Histidine. L-Histidinol + 2 NAD+ + H2O <=> L-Histidine + 2 NADH + 2 H+ (R01158, EC 1.1.1.23). Catalysed by histidinol dehydrogenase: hisD.
- L-Leucine <=> 4-Methyl-2-oxopentanoate. L-Leucine + 2-Oxoglutarate <=> 4-Methyl-2-oxopentanoate + L-Glutamate (R01090, EC 2.6.1.42). Catalysed by branched-chain amino acid aminotransferase: JWV26_13715.

## Modules complete in this genome
- Valine/isoleucine biosynthesis, pyruvate => valine / 2-oxobutanoate => isoleucine (M00019)
- Serine biosynthesis, glycerate-3P => serine (M00020)
- Cysteine biosynthesis, serine => cysteine (M00021)
- Shikimate pathway, phosphoenolpyruvate + erythrose-4P => chorismate (M00022)
- Tryptophan biosynthesis, chorismate => tryptophan (M00023)
- Phenylalanine biosynthesis, chorismate => phenylpyruvate => phenylalanine (M00024)
- Histidine biosynthesis, PRPP => histidine (M00026)
- Tyrosine biosynthesis, chorismate => arogenate => tyrosine (M00040)
- Citrate cycle, first carbon oxidation, oxaloacetate => 2-oxoglutarate (M00010)
- Glycolysis, core module involving three-carbon compounds (M00002)
- PRPP biosynthesis, ribose-5P => PRPP (M00005)
- Pentose phosphate pathway, non-oxidative phase, fructose-6P => ribose-5P (M00007)
- Proline biosynthesis, glutamate => proline (M00015)
- Lysine biosynthesis, succinyl-DAP pathway, aspartate => lysine (M00016)
- Threonine biosynthesis, aspartate => homoserine => threonine (M00018)
- Isoleucine biosynthesis, threonine => 2-oxobutanoate => isoleucine (M00570)
- Leucine biosynthesis, 2-oxoisovalerate => 2-oxoisocaproate (M00432)
- Arginine biosynthesis, ornithine => arginine (M00844)
